A KEGG organism pathway
Organism: Enterobacter ludwigii EN-119 (Prokaryotes > Bacteria > Enterobacteria > Enterobacter) (part 10 of 10)
Projected from a reference pathway through KEGG orthologs, so not all of it need apply to this organism.

## Further reactions
- Deoxyuridine <=> Uracil. Deoxyuridine + Orthophosphate <=> Uracil + 2-Deoxy-D-ribose 1-phosphate (R02484, EC 2.4.2.3, 2.4.2.1). Catalysed by uridine phosphorylase: BH714_23235; purine-nucleoside phosphorylase: BH714_12365; purine-nucleoside phosphorylase: BH714_17865.
- (R)-Lactaldehyde <=> Methylglyoxal. (R)-Lactaldehyde + NAD+ <=> Methylglyoxal + NADH + H+ (R02527, EC 1.1.1.79). Catalysed by glyoxylate/hydroxypyruvate reductase: BH714_04235.
- (R)-S-Lactoylglutathione <=> Methylglyoxal. (R)-S-Lactoylglutathione <=> Glutathione + Methylglyoxal (R02530, EC 4.4.1.5). Catalysed by lactoylglutathione lyase: BH714_05835, BH714_17460.
- Mannitol <=> D-Mannitol 1-phosphate. Protein N(pi)-phospho-L-histidine + Mannitol <=> Protein histidine + D-Mannitol 1-phosphate (R02704, EC 2.7.1.197). Catalysed by mannitol PTS system EIICBA or EIICB component: BH714_15860.
- beta-D-Fructose 6-phosphate <=> alpha-D-Glucose 6-phosphate. alpha-D-Glucose 6-phosphate <=> beta-D-Fructose 6-phosphate (R02740, EC 5.3.1.9). Catalysed by glucose-6-phosphate isomerase: BH714_18965; glucose-6-phosphate isomerase, archaeal: BH714_18105, BH714_18110.
- 2-Deoxy-D-ribose 1-phosphate <=> 2-Deoxy-D-ribose 5-phosphate (R02749, EC 5.4.2.7). Catalysed by phosphopentomutase: BH714_17860.
- 2-Deoxy-D-ribose 5-phosphate <=> D-Glyceraldehyde 3-phosphate. 2-Deoxy-D-ribose 5-phosphate <=> D-Glyceraldehyde 3-phosphate + Acetaldehyde (R01066, EC 4.1.2.4). Catalysed by deoxyribose-phosphate aldolase: BH714_17850.
- 2-Deoxy-D-ribose 5-phosphate <=> Deoxyribose. 2-Deoxy-D-ribose 5-phosphate + ADP <=> Deoxyribose + ATP (R02750, EC 2.7.1.15). Catalysed by ribokinase: BH714_15010, BH714_22705.
- 3-Oxoacyl-[acyl-carrier protein] <=> (3R)-3-Hydroxyacyl-[acyl-carrier protein]. (3R)-3-Hydroxyacyl-[acyl-carrier protein] + NADP+ <=> 3-Oxoacyl-[acyl-carrier protein] + NADPH + H+ (R02767, EC 1.1.1.100). Catalysed by 3-oxoacyl-[acyl-carrier protein] reductase: BH714_01740, BH714_01755, BH714_02005, BH714_03145, fabG, BH714_14180, BH714_17165.
- (3R)-3-Hydroxyacyl-[acyl-carrier protein] <=> trans-2,3-Dehydroacyl-[acyl-carrier protein]. (3R)-3-Hydroxyacyl-[acyl-carrier protein] <=> trans-2,3-Dehydroacyl-[acyl-carrier protein] + H2O (R10208, EC 4.2.1.59). Catalysed by 3-hydroxyacyl-[acyl-carrier protein] dehydratase / trans-2-decenoyl-[acyl-carrier protein] isomerase: BH714_03745; 3-hydroxyacyl-[acyl-carrier-protein] dehydratase: BH714_18780.
- UDP-N-acetylmuramoyl-L-alanine <=> UDP-N-acetylmuramoyl-L-alanyl-D-glutamate. ATP + UDP-N-acetylmuramoyl-L-alanine + D-Glutamate <=> ADP + Orthophosphate + UDP-N-acetylmuramoyl-L-alanyl-D-glutamate (R02783, EC 6.3.2.9). Catalysed by UDP-N-acetylmuramoylalanine--D-glutamate ligase: murD (BH714_18360).
- UDP-N-acetylmuramoyl-L-alanyl-gamma-D-glutamyl-L-lysine <=> UDPMurNAc(oyl-L-Ala-D-gamma-Glu-L-Lys-D-Ala-D-Ala). ATP + UDP-N-acetylmuramoyl-L-alanyl-gamma-D-glutamyl-L-lysine + D-Alanyl-D-alanine <=> ADP + Orthophosphate + UDPMurNAc(oyl-L-Ala-D-gamma-Glu-L-Lys-D-Ala-D-Ala) (R04573, EC 6.3.2.10). Catalysed by UDP-N-acetylmuramoyl-tripeptide--D-alanyl-D-alanine ligase: BH714_18350.
- UDPMurNAc(oyl-L-Ala-D-gamma-Glu-L-Lys-D-Ala-D-Ala) <=> MurAc(oyl-L-Ala-D-gamma-Glu-L-Lys-D-Ala-D-Ala)-diphospho-undecaprenol. UDPMurNAc(oyl-L-Ala-D-gamma-Glu-L-Lys-D-Ala-D-Ala) + di-trans,poly-cis-Undecaprenyl phosphate <=> UMP + MurAc(oyl-L-Ala-D-gamma-Glu-L-Lys-D-Ala-D-Ala)-diphospho-undecaprenol (R05629, EC 2.7.8.13). Catalysed by phospho-N-acetylmuramoyl-pentapeptide-transferase: BH714_18355.
- MurAc(oyl-L-Ala-D-gamma-Glu-L-Lys-D-Ala-D-Ala)-diphospho-undecaprenol <=> Undecaprenyl-diphospho-N-acetylmuramoyl-(N-acetylglucosamine)-L-alanyl-gamma-D-glutamyl-L-lysyl-D-alanyl-D-alanine. MurAc(oyl-L-Ala-D-gamma-Glu-L-Lys-D-Ala-D-Ala)-diphospho-undecaprenol + UDP-N-acetyl-alpha-D-glucosamine <=> Undecaprenyl-diphospho-N-acetylmuramoyl-(N-acetylglucosamine)-L-alanyl-gamma-D-glutamyl-L-lysyl-D-alanyl-D-alanine + UDP (R05662, EC 2.4.1.227). Catalysed by UDP-N-acetylglucosamine--N-acetylmuramyl-(pentapeptide) pyrophosphoryl-undecaprenol N-acetylglucosamine transferase: BH714_18370.
- XTP <=> Xanthosine 5'-phosphate. XTP + H2O <=> Xanthosine 5'-phosphate + Diphosphate (R02720, EC 3.6.1.66). Catalysed by XTP/dITP diphosphohydrolase: BH714_21000.
- Pantetheine <=> Pantetheine 4'-phosphate. ATP + Pantetheine <=> ADP + Pantetheine 4'-phosphate (R02971, EC 2.7.1.33). Catalysed by type I pantothenate kinase: BH714_16160.
- UDP-N-acetylmuramoyl-L-alanine <=> UDP-N-acetylmuramate. ATP + UDP-N-acetylmuramate + L-Alanine <=> ADP + Orthophosphate + UDP-N-acetylmuramoyl-L-alanine (R03193, EC 6.3.2.8). Catalysed by UDP-N-acetylmuramate--alanine ligase: BH714_18375.
- O-Acetyl-L-homoserine <=> L-Cystathionine. O-Acetyl-L-homoserine + L-Cysteine <=> L-Cystathionine + Acetate (R03217, EC 2.5.1.48). Catalysed by cystathionine gamma-synthase: BH714_14580.
- 4-Trimethylammoniobutanal <=> 4-Trimethylammoniobutanoate. 4-Trimethylammoniobutanal + NAD+ + H2O <=> 4-Trimethylammoniobutanoate + NADH + H+ (R03283, EC 1.2.1.3). Catalysed by aldehyde dehydrogenase (NAD+): BH714_17530.
- 3-Hydroxyphenylacetate <=> 3,4-Dihydroxyphenylacetate. 3-Hydroxyphenylacetate + Oxygen + NADH + H+ <=> 3,4-Dihydroxyphenylacetate + NAD+ + H2O (R03299, EC 1.14.14.9). Catalysed by 4-hydroxyphenylacetate 3-monooxygenase: BH714_17625; flavin reductase (NADH): BH714_17620.
- 2-Carboxy-2,5-dihydro-5-oxofuran-2-acetate <=> 2-Oxo-2,3-dihydrofuran-5-acetate. 2-Carboxy-2,5-dihydro-5-oxofuran-2-acetate <=> 2-Oxo-2,3-dihydrofuran-5-acetate + CO2 (R03470, EC 4.1.1.44). Catalysed by 4-carboxymuconolactone decarboxylase: BH714_08485.
- 2',3'-Cyclic AMP <=> 3'-AMP. 2',3'-Cyclic AMP + H2O <=> 3'-AMP (R03537, EC 3.1.4.16). Catalysed by 2',3'-cyclic-nucleotide 2'-phosphodiesterase / 3'-nucleotidase: BH714_16730.
- 3'-AMP <=> Adenosine. 3'-AMP + H2O <=> Adenosine + Orthophosphate (R01562, EC 3.1.3.6). Catalysed by 2',3'-cyclic-nucleotide 2'-phosphodiesterase / 3'-nucleotidase: BH714_16730; 5'/3'-nucleotidase: BH714_21935.
- 2',3'-Cyclic UMP <=> 3'-UMP. 2',3'-Cyclic UMP + H2O <=> 3'-UMP (R03538, EC 3.1.4.16). Catalysed by 2',3'-cyclic-nucleotide 2'-phosphodiesterase / 3'-nucleotidase: BH714_16730.
- 3'-UMP <=> Uridine. 3'-UMP + H2O <=> Uridine + Orthophosphate (R01877, EC 3.1.3.6). Catalysed by 2',3'-cyclic-nucleotide 2'-phosphodiesterase / 3'-nucleotidase: BH714_16730; 5'/3'-nucleotidase: BH714_21935.
- Carbamate <=> Carbamoyl phosphate. ATP + Carbamate <=> ADP + Carbamoyl phosphate (R01395, EC 2.7.2.2, 6.3.5.5). Catalysed by carbamate kinase: BH714_17020, BH714_22380; carbamoyl-phosphate synthase large subunit: BH714_18155; carbamoyl-phosphate synthase small subunit: BH714_18150.
- L-Selenocysteine <=> L-Alanine + Hydrogen selenide. L-Selenocysteine + Reduced acceptor <=> Hydrogen selenide + L-Alanine + Acceptor (R03599, EC 4.4.1.16). Catalysed by cysteine desulfurase / selenocysteine lyase: BH714_05650.
- Hydrogen selenide <=> Selenophosphoric acid. ATP + Hydrogen selenide + H2O <=> AMP + Selenophosphoric acid + Orthophosphate (R03595, EC 2.7.9.3). Catalysed by selenide, water dikinase: BH714_05175.
- Selenophosphoric acid <=> L-Selenocysteinyl-tRNA(Sec). L-Seryl-tRNA(Sec) + Selenophosphoric acid <=> L-Selenocysteinyl-tRNA(Sec) + Orthophosphate (R08219, EC 2.9.1.1). Catalysed by L-seryl-tRNA(Ser) seleniumtransferase: BH714_15880, BH714_16900.
- Linoleate <=> Phosphatidylcholine. Phosphatidylcholine + H2O <=> 1-Acyl-sn-glycero-3-phosphocholine + Linoleate (R07064, EC 3.1.1.4). Catalysed by phospholipase A1/A2: BH714_23185.
- Glutaminyl-tRNA <=> L-Glutamine. ATP + L-Glutamine + tRNA(Gln) <=> AMP + Diphosphate + Glutaminyl-tRNA (R03652, EC 6.1.1.18). Catalysed by glutaminyl-tRNA synthetase: BH714_02345.
- Aminoacetone <=> Methylglyoxal. Aminoacetone + H2O + Oxygen <=> Methylglyoxal + Ammonia + Hydrogen peroxide (R02529, EC 1.4.3.21). Catalysed by primary-amine oxidase: tynA.
- Phylloquinone <=> Phylloquinol. Phylloquinone + NADH + H+ <=> Phylloquinol + NAD+ (R03816, EC 1.6.5.2). Catalysed by NAD(P)H dehydrogenase (quinone): BH714_04095; NAD(P)H dehydrogenase (quinone): BH714_16720.
- 2',3'-Cyclic CMP <=> 3'-CMP. 2',3'-Cyclic CMP + H2O <=> 3'-CMP (R03929, EC 3.1.4.16). Catalysed by 2',3'-cyclic-nucleotide 2'-phosphodiesterase / 3'-nucleotidase: BH714_16730.
- 3'-CMP <=> Cytidine. 3'-CMP + H2O <=> Cytidine + Orthophosphate (R02370, EC 3.1.3.6). Catalysed by 2',3'-cyclic-nucleotide 2'-phosphodiesterase / 3'-nucleotidase: BH714_16730; 5'/3'-nucleotidase: BH714_21935.
- 3-Hydroxyisovaleryl-CoA <=> 3-Methylcrotonyl-CoA. 3-Hydroxyisovaleryl-CoA <=> 3-Methylcrotonyl-CoA + H2O (R04137, EC 4.2.1.17). Catalysed by enoyl-CoA hydratase: BH714_06545; 3-hydroxyacyl-CoA dehydrogenase / enoyl-CoA hydratase / 3-hydroxybutyryl-CoA epimerase: BH714_12100; 3-hydroxyacyl-CoA dehydrogenase / enoyl-CoA hydratase / 3-hydroxybutyryl-CoA epimerase / enoyl-CoA isomerase: BH714_23300.
- Globoside <=> alpha-D-Galactosyl-(1->4)-beta-D-galactosyl-(1->4)-beta-D-glucosyl-(1<->1)-ceramide. alpha-D-Galactosyl-(1->4)-beta-D-galactosyl-(1->4)-beta-D-glucosyl-(1<->1)-ceramide + N-Acetyl-D-galactosamine <=> Globoside + H2O (R04184, EC 3.2.1.52). Catalysed by hexosaminidase: BH714_16985.
- alpha-D-Galactosyl-(1->4)-beta-D-galactosyl-(1->4)-beta-D-glucosyl-(1<->1)-ceramide <=> Lactosylceramide. alpha-D-Galactosyl-(1->4)-beta-D-galactosyl-(1->4)-beta-D-glucosyl-(1<->1)-ceramide + H2O <=> D-Galactose + Lactosylceramide (R03618, EC 3.2.1.22). Catalysed by alpha-galactosidase: BH714_14765.
- (2S,3S)-3-Hydroxy-2-methylbutanoyl-CoA <=> 2-Methylacetoacetyl-CoA. (2S,3S)-3-Hydroxy-2-methylbutanoyl-CoA + NAD+ <=> 2-Methylacetoacetyl-CoA + NADH + H+ (R04203, EC 1.1.1.35). Catalysed by 3-hydroxyacyl-CoA dehydrogenase / enoyl-CoA hydratase / 3-hydroxybutyryl-CoA epimerase: BH714_12100; 3-hydroxyacyl-CoA dehydrogenase / enoyl-CoA hydratase / 3-hydroxybutyryl-CoA epimerase / enoyl-CoA isomerase: BH714_23300.
- (2S,3S)-3-Hydroxy-2-methylbutanoyl-CoA <=> 2-Methylbut-2-enoyl-CoA. (2S,3S)-3-Hydroxy-2-methylbutanoyl-CoA <=> 2-Methylbut-2-enoyl-CoA + H2O (R04204, EC 4.2.1.17). Catalysed by enoyl-CoA hydratase: BH714_06545; 3-hydroxyacyl-CoA dehydrogenase / enoyl-CoA hydratase / 3-hydroxybutyryl-CoA epimerase: BH714_12100; 3-hydroxyacyl-CoA dehydrogenase / enoyl-CoA hydratase / 3-hydroxybutyryl-CoA epimerase / enoyl-CoA isomerase: BH714_23300.
- N-Acetyl-D-galactosaminyl-(N-acetylneuraminyl)-D-galactosyl-D-glucosylceramide <=> GM3. N-Acetyl-D-galactosaminyl-(N-acetylneuraminyl)-D-galactosyl-D-glucosylceramide + H2O <=> GM3 + N-Acetyl-D-galactosamine (R04586, EC 3.2.1.52). Catalysed by hexosaminidase: BH714_16985.
- Phenylpropanoate <=> cis-3-(Carboxy-ethyl)-3,5-cyclo-hexadiene-1,2-diol. Phenylpropanoate + Oxygen + NADH + H+ <=> cis-3-(Carboxy-ethyl)-3,5-cyclo-hexadiene-1,2-diol + NAD+ (R06782, EC 1.14.12.19). Catalysed by 3-phenylpropionate/trans-cinnamate dioxygenase ferredoxin reductase component: BH714_21115.
- 5-Hydroxyindoleacetaldehyde <=> 5-Hydroxyindoleacetate. 5-Hydroxyindoleacetaldehyde + NAD+ + H2O <=> 5-Hydroxyindoleacetate + H+ + NADH (R04903, EC 1.2.1.3). Catalysed by aldehyde dehydrogenase (NAD+): BH714_17530.
- Se-Methyl-L-selenocysteine <=> Methaneselenol. Se-Methyl-L-selenocysteine + H2O <=> Pyruvate + Ammonia + Methaneselenol (R09366, EC 4.4.1.1). Catalysed by cystathionine gamma-lyase: BH714_05675.
- L-Selenocysteine <=> L-Selenocystathionine. O-Phosphorylhomoserine + L-Selenocysteine <=> L-Selenocystathionine + Orthophosphate (R04944, EC 2.5.1.48). Catalysed by cystathionine gamma-synthase: BH714_14580.
- L-Selenocystathionine <=> Selenohomocysteine. L-Selenocystathionine + H2O <=> Selenohomocysteine + Ammonia + Pyruvate (R04941, EC 4.4.1.13). Catalysed by cysteine-S-conjugate beta-lyase: BH714_20800; cysteine-S-conjugate beta-lyase: BH714_05995.
- Selenohomocysteine <=> L-Selenomethionine. Selenohomocysteine + 5-Methyltetrahydropteroyltri-L-glutamate <=> L-Selenomethionine + Tetrahydropteroyltri-L-glutamate (R09365, EC 2.1.1.13, 2.1.1.14). Catalysed by 5-methyltetrahydrofolate--homocysteine methyltransferase: BH714_18935; 5-methyltetrahydropteroyltriglutamate--homocysteine methyltransferase: BH714_06730, BH714_23225.
- L-Selenomethionine <=> Methaneselenol. L-Selenomethionine + H2O <=> Methaneselenol + Ammonia + 2-Oxobutanoate (R04770, EC 4.4.1.1). Catalysed by cystathionine gamma-lyase: BH714_05675.
- L-Selenomethionine <=> Selenomethionyl-tRNA(Met). ATP + L-Selenomethionine + tRNA(Met) <=> AMP + Diphosphate + Selenomethionyl-tRNA(Met) (R04773, EC 6.1.1.10). Catalysed by methionyl-tRNA synthetase: metG (BH714_11235).
- L-Selenocysteine <=> L-Selenocystathionine. O-Succinyl-L-homoserine + L-Selenocysteine <=> L-Selenocystathionine + Succinate (R04946, EC 2.5.1.48). Catalysed by cystathionine gamma-synthase: BH714_14580.
- GA2 <=> Lactosylceramide. GA2 + H2O <=> Lactosylceramide + N-Acetyl-D-galactosamine (R03492, EC 3.2.1.52). Catalysed by hexosaminidase: BH714_16985.
- 2',3'-Cyclic GMP <=> Guanosine 3'-phosphate. 2',3'-Cyclic GMP + H2O <=> Guanosine 3'-phosphate (R05135, EC 3.1.4.16). Catalysed by 2',3'-cyclic-nucleotide 2'-phosphodiesterase / 3'-nucleotidase: BH714_16730.
- Guanosine 3'-phosphate <=> Guanosine. Guanosine 3'-phosphate + H2O <=> Guanosine + Orthophosphate (R02148, EC 3.1.3.6). Catalysed by 2',3'-cyclic-nucleotide 2'-phosphodiesterase / 3'-nucleotidase: BH714_16730; 5'/3'-nucleotidase: BH714_21935.
- trans-3-Chloroacrylic acid <=> trans-3-Chloroallyl aldehyde. trans-3-Chloroallyl aldehyde + H2O <=> trans-3-Chloroacrylic acid + 2 H+ (R05237, EC 1.2.1.3). Catalysed by aldehyde dehydrogenase (NAD+): BH714_17530.
- trans-3-Chloroallyl aldehyde <=> trans-3-Chloro-2-propene-1-ol. trans-3-Chloro-2-propene-1-ol + NAD+ <=> trans-3-Chloroallyl aldehyde + NADH + H+ (R05233, EC 1.1.1.1). Catalysed by S-(hydroxymethyl)glutathione dehydrogenase / alcohol dehydrogenase: BH714_06850; acetaldehyde dehydrogenase / alcohol dehydrogenase: BH714_08780; alcohol dehydrogenase, propanol-preferring: BH714_07705.
- cis-3-Chloroacrylic acid <=> cis-3-Chloroallyl aldehyde. cis-3-Chloroallyl aldehyde + H2O <=> cis-3-Chloroacrylic acid + 2 H+ (R05238, EC 1.2.1.3). Catalysed by aldehyde dehydrogenase (NAD+): BH714_17530.
- cis-3-Chloroallyl aldehyde <=> cis-3-Chloro-2-propene-1-ol. cis-3-Chloro-2-propene-1-ol + NAD+ <=> cis-3-Chloroallyl aldehyde + NADH + H+ (R05234, EC 1.1.1.1). Catalysed by S-(hydroxymethyl)glutathione dehydrogenase / alcohol dehydrogenase: BH714_06850; acetaldehyde dehydrogenase / alcohol dehydrogenase: BH714_08780; alcohol dehydrogenase, propanol-preferring: BH714_07705.
- Chloroacetic acid <=> Chloroacetaldehyde. Chloroacetaldehyde + NAD+ + H2O <=> Chloroacetic acid + NADH + H+ (R05286, EC 1.2.1.3). Catalysed by aldehyde dehydrogenase (NAD+): BH714_17530.
- cis-2-Chloro-4-carboxymethylenebut-2-en-1,4-olide <=> 2-Chloromaleylacetate. cis-2-Chloro-4-carboxymethylenebut-2-en-1,4-olide + H2O <=> 2-Chloromaleylacetate (R05511, EC 3.1.1.45). Catalysed by carboxymethylenebutenolidase: BH714_23230.
- D-Galactarate <=> 5-Dehydro-4-deoxy-D-glucarate. D-Galactarate <=> 5-Dehydro-4-deoxy-D-glucarate + H2O (R05608, EC 4.2.1.42). Catalysed by galactarate dehydratase: BH714_20125.
- Reduced riboflavin <=> Riboflavin. Reduced riboflavin + NADP+ <=> Riboflavin + NADPH + H+ (R05707, EC 1.5.1.41). Catalysed by NAD(P)H-flavin reductase: BH714_23290.
- D-Sorbitol <=> Sorbitol 6-phosphate. Protein N(pi)-phospho-L-histidine + D-Sorbitol <=> Protein histidine + Sorbitol 6-phosphate (R05820, EC 2.7.1.198). Catalysed by glucitol/sorbitol PTS system EIIA component: BH714_22145; glucitol/sorbitol PTS system EIIB component: srlE (BH714_22150); glucitol/sorbitol PTS system EIIC component: srlA (BH714_22155).
- Sorbitol 6-phosphate <=> D-Fructose 6-phosphate. Sorbitol 6-phosphate + NAD+ <=> D-Fructose 6-phosphate + NADH + H+ (R07133, EC 1.1.1.140). Catalysed by sorbitol-6-phosphate 2-dehydrogenase: BH714_22140.
- L-Allothreonine <=> Glycine. L-Allothreonine <=> Glycine + Acetaldehyde (R06171, EC 4.1.2.48). Catalysed by threonine aldolase: BH714_03375.
- 1-(1-Alkenyl)-sn-glycero-3-phosphoethanolamine <=> O-1-Alk-1-enyl-2-acyl-sn-glycero-3-phosphoethanolamine. O-1-Alk-1-enyl-2-acyl-sn-glycero-3-phosphoethanolamine + H2O <=> 1-(1-Alkenyl)-sn-glycero-3-phosphoethanolamine + Carboxylate (R07379, EC 3.1.1.4). Catalysed by phospholipase A1/A2: BH714_23185.
- (R)-Lipoate <=> Lipoyl-AMP. ATP + (R)-Lipoate <=> Diphosphate + Lipoyl-AMP (R07770, EC 6.3.1.20). Catalysed by lipoate---protein ligase: lplA.
- 4-Fluoromuconolactone <=> 2-Maleylacetate. 4-Fluoromuconolactone + H2O <=> 2-Maleylacetate + Hydrofluoric acid (R08121, EC 3.1.1.45). Catalysed by carboxymethylenebutenolidase: BH714_23230.
- N-Acetyl-D-galactosamine <=> N-Acetyl-D-galactosamine 6-phosphate. N-Acetyl-D-galactosamine + Protein N(pi)-phospho-L-histidine <=> N-Acetyl-D-galactosamine 6-phosphate + Protein histidine (R08366, EC 2.7.1.-). Catalysed by N-acetylgalactosamine PTS system EIIA component: BH714_20095; N-acetylgalactosamine PTS system EIIB component: BH714_20110; N-acetylgalactosamine PTS system EIIC component: BH714_20105; N-acetylgalactosamine PTS system EIID component: BH714_20100.
- N-Acetyl-D-galactosamine 6-phosphate <=> D-Galactosamine 6-phosphate. N-Acetyl-D-galactosamine 6-phosphate + H2O <=> D-Galactosamine 6-phosphate + Acetate (R05168, EC 3.5.1.-). Catalysed by N-acetylgalactosamine-6-phosphate deacetylase: BH714_20090.
- D-Galactosamine <=> D-Galactosamine 6-phosphate. D-Galactosamine + Protein N(pi)-phospho-L-histidine <=> D-Galactosamine 6-phosphate + Protein histidine (R08367, EC 2.7.1.-). Catalysed by N-acetylgalactosamine PTS system EIIA component: BH714_20095.
- FADH2 <=> FAD. FADH2 + NAD+ <=> FAD + NADH + H+ (R09748, EC 1.5.1.36). Catalysed by flavin reductase (NADH): BH714_17620.
- Reduced riboflavin <=> Riboflavin. Reduced riboflavin + NAD+ <=> Riboflavin + NADH + H+ (R09750, EC 1.5.1.36, 1.5.1.41). Catalysed by flavin reductase (NADH): BH714_17620; NAD(P)H-flavin reductase: BH714_23290.
- 1D-chiro-Inositol <=> 1-Keto-D-chiro-inositol. 1D-chiro-Inositol + NAD+ <=> 1-Keto-D-chiro-inositol + NADH + H+ (R09951, EC 1.1.1.369). Catalysed by myo-inositol 2-dehydrogenase / D-chiro-inositol 1-dehydrogenase: BH714_12735.
- Linamarin <=> Acetone cyanohydrin. Linamarin + H2O <=> Acetone cyanohydrin + beta-D-Glucose (R10040, EC 3.2.1.21). Catalysed by beta-glucosidase: BH714_11280; beta-glucosidase: BH714_10845.
- Biotin sulfoxide <=> Biotin. Biotin sulfoxide + NADPH + H+ <=> Biotin + NADP+ + H2O (R10127, EC 1.-.-.-). Catalysed by biotin/methionine sulfoxide reductase: BH714_16100.
- Propane-1,2-diol <=> Hydroxyacetone. Propane-1,2-diol + NAD+ <=> Hydroxyacetone + NADH + H+ (R10717, EC 1.1.1.6). Catalysed by glycerol dehydrogenase: gldA.
- L-Allothreonine <=> L-2-Amino-3-oxobutanoic acid. L-Allothreonine + NADP+ <=> L-2-Amino-3-oxobutanoic acid + NADPH + H+ (R10851, EC 1.1.1.381). Catalysed by 3-hydroxy acid dehydrogenase / malonic semialdehyde reductase: BH714_06400.
- (S)-2-Aminobutanoate <=> 2-Oxobutanoate. (S)-2-Aminobutanoate + 2-Oxoglutarate <=> 2-Oxobutanoate + L-Glutamate (R10991, EC 2.6.1.42). Catalysed by branched-chain amino acid aminotransferase: BH714_22975.
- (S)-2-Aminobutanoate <=> gamma-L-Glutamyl-L-2-aminobutyrate. ATP + L-Glutamate + (S)-2-Aminobutanoate <=> ADP + Orthophosphate + gamma-L-Glutamyl-L-2-aminobutyrate (R10993, EC 6.3.2.2). Catalysed by glutamate---cysteine ligase: BH714_22240.
- gamma-L-Glutamyl-L-2-aminobutyrate <=> Ophthalmate. ATP + gamma-L-Glutamyl-L-2-aminobutyrate + Glycine <=> ADP + Orthophosphate + Ophthalmate (R10994, EC 6.3.2.3). Catalysed by glutathione synthase: BH714_21035.
- (R)-Lipoate <=> Enzyme N6-(lipoyl)lysine. ATP + (R)-Lipoate + [Lipoyl-carrier protein]-L-lysine <=> Protein N6-(lipoyl)lysine + AMP + Diphosphate (R11143, EC 6.3.1.20). Catalysed by lipoate---protein ligase: lplA.
- Oxamate <=> Oxalate. Oxamate + H2O <=> Oxalate + Ammonia (R11617, EC 3.5.1.126). Catalysed by oxamate amidohydrolase: BH714_03980.
- H. pylori KDO2-lipid IVA <=> Stearoyl-KDO2-lipid IVA. Octadecanoyl-[acyl-carrier protein] + H. pylori KDO2-lipid IVA <=> Stearoyl-KDO2-lipid IVA + Acyl-carrier protein (R12193, EC 2.3.1.-). Catalysed by Kdo2-lipid IVA lauroyltransferase/acyltransferase: BH714_04330.
- Acyl-[acyl-carrier protein] <=> Acyl phosphate. Acyl-[acyl-carrier protein] + Orthophosphate <=> Acyl phosphate + Acyl-carrier protein (R12240, EC 2.3.1.274). Catalysed by phosphate acyltransferase: BH714_04515.
- (R)-Lipoate <=> Lipoylprotein. ATP + (R)-Lipoate + Glycine cleavage system H <=> Lipoylprotein + AMP + Diphosphate (R12433, EC 6.3.1.20). Catalysed by lipoate---protein ligase: lplA.
- Dihydrolipoate <=> Dihydrolipoyl-AMP. ATP + Dihydrolipoate <=> Dihydrolipoyl-AMP + Diphosphate (R12434). Catalysed by lipoate---protein ligase: lplA.
- Daidzin <=> Daidzein. Daidzin + H2O <=> Daidzein + beta-D-Glucose (R13051, EC 3.2.1.21). Catalysed by beta-glucosidase: BH714_11280; beta-glucosidase: BH714_10845.
- Acyl-[acyl-carrier protein] + Malonyl-[acyl-carrier protein] <=> 3-Oxoacyl-[acyl-carrier protein] + CO2 + Acyl-carrier protein (R02768, EC 2.3.1.179, 2.3.1.41). Catalysed by 3-oxoacyl-[acyl-carrier-protein] synthase I: BH714_12050, BH714_14170; 3-oxoacyl-[acyl-carrier-protein] synthase II: BH714_04540, BH714_14185.

## Other genes on the map
- BH714_02535: cyd operon protein YbgT [K00424; EC 7.1.1.7]
- BH714_15090: F0F1 ATP synthase subunit B [K02109]
- BH714_15085: ATP F0F1 synthase subunit C [K02110]
- BH714_15100: F0F1 ATP synthase subunit alpha [K02111; EC 7.1.2.2, 7.2.2.1]
- BH714_15110: F0F1 ATP synthase subunit beta [K02112; EC 7.1.2.2, 7.2.2.1]
- BH714_15095: F0F1 ATP synthase subunit delta [K02113]
- atpC (BH714_15115): F0F1 ATP synthase subunit epsilon [K02114]
- BH714_15105: F0F1 ATP synthase subunit gamma [K02115]
- BH714_00815: cytochrome o ubiquinol oxidase subunit III [K02299]
- BH714_00810: cytochrome o ubiquinol oxidase subunit IV [K02300]
- BH714_10000: fucose isomerase [K02431; EC 5.1.3.29]
- BH714_02335: glucosamine-6-phosphate deaminase [K02564; EC 3.5.99.6]
- BH714_15745: lipopolysaccharide heptosyltransferase 1 [K02841; EC 2.4.99.23]
- BH714_15750: ADP-heptose--LPS heptosyltransferase [K02843; EC 2.4.99.24]
- BH714_15715: glycosyl transferase family 1 [K02844; EC 2.4.1.-]
- BH714_15720: putative lipopolysaccharide heptosyltransferase III [K02849; EC 2.4.99.25]
- BH714_09485: peptidoglycan synthase [K03587; EC 3.4.16.4]
- BH714_18340: peptidoglycan glycosyltransferase FtsI [K03587; EC 3.4.16.4]
- BH714_19750: monofunctional biosynthetic peptidoglycan transglycosylase [K03814; EC 2.4.99.28]
- BH714_04615: NADH dehydrogenase [K03885; EC 1.6.5.9]
- BH714_07715: pyridine nucleotide-disulfide oxidoreductase [K03885; EC 1.6.5.9]
- BH714_08565: pyridine nucleotide-disulfide oxidoreductase [K03885; EC 1.6.5.9]
- BH714_18635: penicillin-binding protein 1B [K05365; EC 2.4.99.28, 3.4.16.4]
- BH714_13720: carboxypeptidase/penicillin-binding protein 1A [K05366; EC 2.4.99.28, 3.4.16.4]
- BH714_12900: penicillin-binding protein 1C [K05367; EC 2.4.99.28]
- BH714_02185: penicillin-binding protein 2 [K05515; EC 3.4.16.4]
- BH714_02170: serine-type D-Ala-D-Ala carboxypeptidase [K07258; EC 3.4.16.4]
- BH714_03105: serine-type D-Ala-D-Ala carboxypeptidase [K07258; EC 3.4.16.4]
- BH714_10760: serine-type D-Ala-D-Ala carboxypeptidase [K07258; EC 3.4.16.4]
- BH714_19885: serine-type D-Ala-D-Ala carboxypeptidase [K07259; EC 3.4.16.4, 3.4.21.-]
- BH714_14875: alpha-glucosidase [K15922; EC 3.2.1.199]
- BH714_20005: hypothetical protein [K24843]
- BH714_09370: isomerase/hydrolase [K29029; EC 5.3.2.2]

This pathway is Metabolic pathways - Enterobacter ludwigii EN-119.
KEGG pathway elg01100

## Modules complete in this genome
- Valine/isoleucine biosynthesis, pyruvate => valine / 2-oxobutanoate => isoleucine (M00019)
- Serine biosynthesis, glycerate-3P => serine (M00020)
- Cysteine biosynthesis, serine => cysteine (M00021)
- Shikimate pathway, phosphoenolpyruvate + erythrose-4P => chorismate (M00022)
- Tryptophan biosynthesis, chorismate => tryptophan (M00023)
- Phenylalanine biosynthesis, chorismate => phenylpyruvate => phenylalanine (M00024)
- Tyrosine biosynthesis, chorismate => HPP => tyrosine (M00025)
- Riboflavin biosynthesis, plants and bacteria, GTP => riboflavin/FMN/FAD (M00125)
- Tetrahydrofolate biosynthesis, GTP => THF (M00126)
- C10-C20 isoprenoid biosynthesis, bacteria (M00364)
- Histidine biosynthesis, PRPP => histidine (M00026)
- Ornithine biosynthesis, glutamate => ornithine (M00028)
- Thiamine biosynthesis, prokaryotes, AIR (+ DXP/tyrosine) => TMP/TPP (M00127)
- Adenine ribonucleotide biosynthesis, IMP => ADP,ATP (M00049)
- Guanine ribonucleotide biosynthesis, IMP => GDP,GTP (M00050)
- De novo pyrimidine biosynthesis, glutamine (+ PRPP) => UMP (M00051)
- Pyrimidine ribonucleotide biosynthesis, UMP => UDP/UTP,CDP/CTP (M00052)
- Deoxyribonucleotide biosynthesis, ADP/GDP/CDP/UDP => dATP/dGTP/dCTP/dUTP (M00053)
- Methionine salvage pathway (M00034)
- beta-Oxidation, acyl-CoA synthesis (M00086)
- Polyamine biosynthesis, arginine => agmatine => putrescine => spermidine (M00133)
- Glucuronate degradation, glucuronate => pyruvate + glyceraldehyde-3P (M00061)
- CMP-KDO biosynthesis, ribulose-5P => CMP-KDO (M00063)
- Cytochrome bd ubiquinol oxidase (M00153)
- Cysteine biosynthesis, homocysteine + serine => cysteine (M00338)
- NADH:quinone oxidoreductase, prokaryotes (M00144)
- Succinate dehydrogenase, prokaryotes (M00149)
- Citrate cycle, first carbon oxidation, oxaloacetate => 2-oxoglutarate (M00010)
- Citrate cycle, second carbon oxidation, 2-oxoglutarate => oxaloacetate (M00011)
- Glyoxylate cycle (M00012)
- Glycolysis, core module involving three-carbon compounds (M00002)
- Gluconeogenesis, oxaloacetate => fructose-6P (M00003)
- Pentose phosphate pathway (Pentose phosphate cycle) (M00004)
- PRPP biosynthesis, ribose-5P => PRPP (M00005)
- Pentose phosphate pathway, oxidative phase, glucose-6P => ribulose-5P (M00006)
- Glycolysis (Embden-Meyerhof pathway), glucose => pyruvate (M00001)
- NAD biosynthesis, aspartate => quinolinate => NAD (M00115)
- Menaquinone biosynthesis, chorismate (+ polyprenyl-PP) => menaquinol (M00116)
- Ubiquinone biosynthesis, prokaryotes, chorismate (+ polyprenyl-PP) => ubiquinol (M00117)
- Glutathione biosynthesis, glutamate => glutathione (M00118)
- Pantothenate biosynthesis, valine/L-aspartate => pantothenate (M00119)
- Pentose phosphate pathway, non-oxidative phase, fructose-6P => ribose-5P (M00007)
- Entner-Doudoroff pathway, glucose-6P => glyceraldehyde-3P + pyruvate (M00008)
- Citrate cycle (TCA cycle, Krebs cycle) (M00009)
- Proline biosynthesis, glutamate => proline (M00015)
- Lysine biosynthesis, succinyl-DAP pathway, aspartate => lysine (M00016)
- Methionine biosynthesis, aspartate => homoserine => methionine (M00017)
- Threonine biosynthesis, aspartate => homoserine => threonine (M00018)
- Coenzyme A biosynthesis, pantothenate => CoA (M00120)
- Heme biosynthesis, plants and bacteria, glutamate => heme (M00121)
- Biotin biosynthesis, pimeloyl-ACP/CoA => biotin (M00123)
- C5 isoprenoid biosynthesis, non-mevalonate pathway (M00096)
- Assimilatory sulfate reduction, sulfate => H2S (M00176)
- Homoprotocatechuate degradation, homoprotocatechuate => 2-oxohept-3-enedioate (M00533)
- UDP-Glc biosynthesis, Glc => UDP-Glc (M00549)
- Ascorbate degradation, ascorbate => D-xylulose-5P (M00550)
- Galactonate degradation, De Ley-Doudoroff pathway, galactonate => glycerate-3P (M00552)
- Betaine biosynthesis, choline => betaine (M00555)
- Glycine cleavage system (M00621)
- Galactose degradation, Leloir pathway, galactose => alpha-D-glucose-1P (M00632)
- Und-P-alpha-L-Ara4N biosynthesis, UDP-Glc => UDP-L-Ara4FN => Und-P-alpha-L-Ara4N (M00761)
- Cytochrome o ubiquinol oxidase (M00417)
- Assimilatory nitrate reduction, nitrate => ammonia (M00531)
- UDP-Gal biosynthesis, Gal => UDP-Gal (M00554)
- Dissimilatory nitrate reduction, nitrate => ammonia (M00530)
- Trehalose biosynthesis, D-glucose-1P => trehalose (M00565)
- Isoleucine biosynthesis, threonine => 2-oxobutanoate => isoleucine (M00570)
- Pimeloyl-ACP biosynthesis, BioC-BioH pathway, malonyl-ACP => pimeloyl-ACP (M00572)
- Phosphate acetyltransferase-acetate kinase pathway, acetyl-CoA => acetate (M00579)
- Leucine biosynthesis, 2-oxoisovalerate => 2-oxoisocaproate (M00432)
- Fatty acid biosynthesis, initiation (M00082)
- Fatty acid biosynthesis, elongation (M00083)
- CAM (Crassulacean acid metabolism), dark (M00168)
- Pyruvate oxidation, pyruvate => acetyl-CoA (M00307)
- beta-Oxidation (M00087)
- Phosphatidylethanolamine (PE) biosynthesis, PA => PS => PE (M00093)
- Arginine biosynthesis, ornithine => arginine (M00844)
- Siroheme biosynthesis, glutamyl-tRNA => siroheme (M00846)
- Glycogen degradation, glycogen => glucose-6P (M00855)
- Glycogen biosynthesis, glucose-1P => glycogen/starch (M00854)
- Arginine succinyltransferase pathway, arginine => glutamate (M00879)
- Lipoic acid biosynthesis, plants and bacteria, octanoyl-ACP => dihydrolipoyl-E2/H (M00881)
- Molybdenum cofactor biosynthesis, GTP => molybdenum cofactor (M00880)
- Pyrimidine deoxyribonucleotide biosynthesis, UDP => dTTP (M00938)
- Pyrimidine degradation, uracil => 3-hydroxypropanoate (M00939)
- Proline degradation, proline => glutamate (M00970)
- UDP-GlcNAc biosynthesis, prokaryotes, Fru-6P => UDP-GlcNAc (M00909)
- Aerobactin biosynthesis, lysine => aerobactin (M00918)
- Thiamine salvage pathway, HMP/HET => TMP (M00899)
- Ubiquinone biosynthesis, O2-independent, prokaryotes, chorismate (+ polyprenyl-PP) => ubiquinol (M00989)
- UDP-MurNAc biosynthesis, Fru-6P => UDP-MurNAc (M00995)
- GDP-L-Fuc biosynthesis, GDP-Man => GDP-L-Fuc (M01016)
- PreQ1 biosynthesis, GTP => 7-Aminomethyl-7-deazaguanine (M00988)
- UDP-GlcA/GalA biosynthesis, UDP-Glc => UDP-GlcA => UDP-GalA (M00999)
- Sulfoquinovose degradation, sulfoglycolytic Embden-Meyerhof pathway, beta-sulfoquinovose => (S)-DHPS (M01049)
- UDP-QuiNAc biosynthesis, UDP-GlcNAc => UDP-QuiNAc (M01009)
- UDP-ManNAcA biosynthesis, UDP-GlcNAc => UDP-ManNAcA (M01014)
- GDP-Man biosynthesis, Fru-6P => GDP-Man (M01000)

## Related pathways
- Glycolysis / Gluconeogenesis; Citrate cycle (TCA cycle); Pentose phosphate pathway; Pentose and glucuronate interconversions; Fructose and mannose metabolism; Galactose metabolism; Ascorbate and aldarate metabolism; Fatty acid biosynthesis; Fatty acid degradation; Mycolic acid biosynthesis; Ubiquinone and other terpenoid-quinone biosynthesis; Oxidative phosphorylation; Arginine biosynthesis; Purine metabolism; Pyrimidine metabolism; Alanine, aspartate and glutamate metabolism; Glycine, serine and threonine metabolism; Monobactam biosynthesis; Cysteine and methionine metabolism; Valine, leucine and isoleucine degradation; Valine, leucine and isoleucine biosynthesis; Lysine biosynthesis; Lysine degradation; Arginine and proline metabolism; Carbapenem biosynthesis; Histidine metabolism; Tyrosine metabolism; Phenylalanine metabolism; Chlorocyclohexane and chlorobenzene degradation; Benzoate degradation; Fluorobenzoate degradation; Tryptophan metabolism; Phenylalanine, tyrosine and tryptophan biosynthesis; Novobiocin biosynthesis; Phenazine biosynthesis; beta-Alanine metabolism; Taurine and hypotaurine metabolism; Phosphonate and phosphinate metabolism; Selenocompound metabolism; Cyanoamino acid metabolism; D-Amino acid metabolism; Glutathione metabolism; Starch and sucrose metabolism; Other glycan degradation; Amino sugar and nucleotide sugar metabolism; Streptomycin biosynthesis; Polyketide sugar unit biosynthesis; Lipopolysaccharide biosynthesis; O-Antigen nucleotide sugar biosynthesis; O-Antigen repeat unit biosynthesis; Exopolysaccharide biosynthesis; Peptidoglycan biosynthesis; Teichoic acid biosynthesis; Glycerolipid metabolism; Inositol phosphate metabolism; Glycerophospholipid metabolism; Ether lipid metabolism; Linoleic acid metabolism; alpha-Linolenic acid metabolism; Sphingolipid metabolism; Pyruvate metabolism; Toluene degradation; Chloroalkane and chloroalkene degradation; Naphthalene degradation; Aminobenzoate degradation; Glyoxylate and dicarboxylate metabolism; Nitrotoluene degradation; Propanoate metabolism; Butanoate metabolism; C5-Branched dibasic acid metabolism; One carbon pool by folate; Methane metabolism; Carbon fixation by Calvin cycle; Other carbon fixation pathways; Thiamine metabolism; Riboflavin metabolism; Vitamin B6 metabolism; Nicotinate and nicotinamide metabolism; Pantothenate and CoA biosynthesis; Biotin metabolism; Lipoic acid metabolism; Folate biosynthesis; Atrazine degradation; Porphyrin metabolism; Terpenoid backbone biosynthesis; Pinene, camphor and geraniol degradation; Nitrogen metabolism; Sulfur metabolism; Caprolactam degradation; Degradation of flavonoids; Biosynthesis of various other secondary metabolites; Biosynthesis of various plant secondary metabolites; Biosynthesis of unsaturated fatty acids; Biosynthesis of siderophore group nonribosomal peptides
